Oxidoreduction of electron transfer metabolites in an organism or community that the file does not name
Subsystem of SRR9205712.asm1 (Gibbons-Lab/2021_microbiome_course_data), a genome-scale metabolic model of an organism or community that the file does not name. It holds 3 reactions and 4 genes.
The model file names no subsystems; reactions are grouped by the subsystem or pathway that their identifiers have in BiGG, VMH, KEGG or MetaCyc, so a group may be only a fragment of its pathway.

1. FNRR3
   Oxidized ferredoxin + Hydrogen -> Reduced ferredoxin + 2 H+  (cytosol)
   Genes: k141_77_34 or k141_85_23

2. NADH dehydrogenase (ubiquinone-8 & 3.5 protons), EC 1.6.5.3
   4.5 H+ [cytosol] + NADH [cytosol] + Ubiquinone-8 [cytosol] -> 3.5 H+ [extracellular space] + NAD+ [cytosol] + Ubiquinol-8 [cytosol]
   Genes: k141_77_33 and k141_77_34 and k141_77_35

3. Succinyl-coA reductase (NADPH), EC 1.2.1.76
   H+ + NADPH + Succinyl-CoA <-> CoA + NADP+ + Succinic semialdehyde  (cytosol)

Genes: k141_77_34, k141_85_23, k141_77_33, k141_77_35